Pathway: Carbon fixation in photosynthetic organisms - Neisseria meningitidis 053442 (serogroup C)
KEGG pathway nmn00710
Organism: Neisseria meningitidis 053442 (serogroup C) (Prokaryotes > Bacteria > Betaproteobacteria > Neisseria)
Projected from a reference pathway through KEGG orthologs, so not all of it need apply to this organism.
Class: Metabolism > Energy metabolism

Reductive pentose phosphate cycle (Calvin cycle) (module M00165, partly present)
1. CO2 + D-Ribulose 1,5-bisphosphate => 3-Phospho-D-glycerate. Reaction R00024. No gene is listed for this step.
2. 3-Phospho-D-glycerate => 3-Phospho-D-glyceroyl phosphate. ATP + 3-Phospho-D-glycerate <=> ADP + 3-Phospho-D-glyceroyl phosphate (R01512, EC 2.7.2.3). Catalysed by phosphoglycerate kinase: pgk (NMCC_0010).
3. 3-Phospho-D-glyceroyl phosphate => D-Glyceraldehyde 3-phosphate. D-Glyceraldehyde 3-phosphate + Orthophosphate + NAD+ <=> 3-Phospho-D-glyceroyl phosphate + NADH + H+ (R01061, EC 1.2.1.12). Catalysed by glyceraldehyde 3-phosphate dehydrogenase (phosphorylating): gapA1 (NMCC_1941), gapA2 (NMCC_2119).
4. D-Glyceraldehyde 3-phosphate <=> Glycerone phosphate (R01015, EC 5.3.1.1). Catalysed by triosephosphate isomerase (TIM): tpi (NMCC_0334).
5. D-Glyceraldehyde 3-phosphate + Glycerone phosphate => D-Fructose 1,6-bisphosphate. D-Fructose 1,6-bisphosphate <=> Glycerone phosphate + D-Glyceraldehyde 3-phosphate (R01068, EC 4.1.2.13). Catalysed by fructose-bisphosphate aldolase, class II: fba (NMCC_0352).
6. D-Fructose 1,6-bisphosphate => D-Fructose 6-phosphate. D-Fructose 1,6-bisphosphate + H2O <=> D-Fructose 6-phosphate + Orthophosphate (R00762, EC 3.1.3.11). Catalysed by fructose-1,6-bisphosphatase I: fbp (NMCC_0976).
7. D-Fructose 6-phosphate + D-Glyceraldehyde 3-phosphate <=> D-Erythrose 4-phosphate + D-Xylulose 5-phosphate (R01067, EC 2.2.1.1). Catalysed by transketolase: tkt (NMCC_1370).
8. D-Erythrose 4-phosphate + Glycerone phosphate => Sedoheptulose 1,7-bisphosphate. Sedoheptulose 1,7-bisphosphate <=> Glycerone phosphate + D-Erythrose 4-phosphate (R01829, EC 4.1.2.13). Catalysed by fructose-bisphosphate aldolase, class II: fba.
9. From the product of step 7: D-Erythrose 4-phosphate + D-Fructose 6-phosphate => Sedoheptulose 7-phosphate + D-Glyceraldehyde 3-phosphate. Sedoheptulose 7-phosphate + D-Glyceraldehyde 3-phosphate <=> D-Erythrose 4-phosphate + D-Fructose 6-phosphate (R08575, EC 2.2.1.2). Catalysed by transaldolase: tal (NMCC_1791).
10. From the product of step 8: Sedoheptulose 1,7-bisphosphate => Sedoheptulose 7-phosphate. Reaction R01845. No gene is listed for this step.
11. Sedoheptulose 7-phosphate + D-Glyceraldehyde 3-phosphate <=> D-Ribose 5-phosphate + D-Xylulose 5-phosphate (R01641, EC 2.2.1.1). Catalysed by transketolase: tkt.
12. D-Ribose 5-phosphate <=> D-Ribulose 5-phosphate (R01056, EC 5.3.1.6). Catalysed by ribose 5-phosphate isomerase A: rpiA (NMCC_1416).
13. From the product of step 11: D-Xylulose 5-phosphate => D-Ribulose 5-phosphate. D-Ribulose 5-phosphate <=> D-Xylulose 5-phosphate (R01529, EC 5.1.3.1). Catalysed by ribulose-phosphate 3-epimerase: rpe (NMCC_1125).
14. D-Ribulose 5-phosphate => D-Ribulose 1,5-bisphosphate. Reaction R01523. No gene is listed for this step.

C4-dicarboxylic acid cycle, NADP - malic enzyme type (module M00172, partly present)
1. Phosphoenolpyruvate => Oxaloacetate. Orthophosphate + Oxaloacetate <=> H2O + Phosphoenolpyruvate + CO2 (R00345, EC 4.1.1.31). Catalysed by phosphoenolpyruvate carboxylase: ppc (NMCC_0124).
2. Oxaloacetate => (S)-Malate. Reaction R00343. No gene is listed for this step.
3. (S)-Malate <=> Pyruvate + CO2. (S)-Malate + NADP+ <=> Pyruvate + CO2 + NADPH + H+ (R00216, EC 1.1.1.40). Catalysed by malate dehydrogenase (oxaloacetate-decarboxylating)(NADP+): maeA (NMCC_0624).
4. Pyruvate => Phosphoenolpyruvate. Reaction R00206. No gene is listed for this step.
